Glycosphingolipid metabolism in Mus musculus
Subsystem of Mus musculus (SchroederLabWSU/ecMMU1868-TPS), a genome-scale metabolic model of Mus musculus. It holds 115 reactions and 51 genes.

- D-Galactosyl-N-Acylsphingosine [lysosome] + H2O [lysosome] + 0.123808 prot_P54818 [cytoplasm] → N-Acylsphingosine [lysosome] + D-Glucose [lysosome]. Galactosylceramidase, encoded by Galc.
- N-Acetyl-Beta-D-Galactosaminyl-(1->4)-[Alpha-N-Acetylneuraminosyl-(2->3)]-Beta-D-Galactosyl-Beta-D-Glucosyl-(1<->1)-Ceramide Anion [lysosome] + H+ [lysosome] + 0.623384 prot_Q5F1Z8 [cytoplasm] → Gm2A:Gm2-Ganglioside [lysosome]. HMR 0835, encoded by Gm2a.
- Gm2A:Gm2-Ganglioside [lysosome] + H2O [lysosome] + 6.38221 prot_Q3TXR9 [cytoplasm] → N-Acetyl-D-Galactosamine [lysosome] + Alpha-N-Acetylneuraminosyl-(2->3)-Beta-D-Galactosyl-(1->4)-Beta-D-Glucosylceramide [lysosome] + H+ [lysosome]. Beta-N-Acetylhexosaminidase, encoded by Hexb.
- Gm2A:Gm2-Ganglioside [lysosome] + H2O [lysosome] + 6.46721 prot_F6UV46 [cytoplasm] → N-Acetyl-D-Galactosamine [lysosome] + Alpha-N-Acetylneuraminosyl-(2->3)-Beta-D-Galactosyl-(1->4)-Beta-D-Glucosylceramide [lysosome] + H+ [lysosome]. Beta-N-Acetylhexosaminidase, encoded by Hexd.
- Gm2A:Gm2-Ganglioside [lysosome] + H2O [lysosome] + 6.32164 prot_Q3THQ0 [cytoplasm] → N-Acetyl-D-Galactosamine [lysosome] + Alpha-N-Acetylneuraminosyl-(2->3)-Beta-D-Galactosyl-(1->4)-Beta-D-Glucosylceramide [lysosome] + H+ [lysosome]. Beta-N-Acetylhexosaminidase, encoded by Hexa.
- Dihydroceramide + H+ + NADPH + Oxygen + 0.912804 prot_standard → N-Acylsphingosine + 2 H2O + NADP+ in the cytoplasm. Re2675C2, no gene assigned.
- N-Acylsphingosine + 0.912804 prot_standard + Uridine-5'-Diphosphate-D-Galactose → D-Galactosyl-N-Acylsphingosine + H+ + Uridine Diphosphate in the cytoplasm. N-Acylsphingosine Galactosyltransferase, no gene assigned.
- D-Galactosyl-N-Acylsphingosine + 0.912804 prot_standard + Uridine-5'-Diphosphate-D-Galactose → Digalactosylceramide + H+ + Uridine Diphosphate in the cytoplasm. RE2666C, no gene assigned.
- Psychosine + H+ + 0.912804 prot_standard + Uridine Diphosphate → Sphingosine + Uridine-5'-Diphosphate-D-Galactose in the cytoplasm. UDP-Alpha-D-Galactose:Sphingosine 1-Beta-Galactosyltransferase (reversible), no gene assigned.
- 0.912804 prot_standard + Sphingosine + Uridine-5'-Diphosphate-D-Galactose → Psychosine + H+ + Uridine Diphosphate in the cytoplasm. UDP-Alpha-D-Galactose:Sphingosine 1-Beta-Galactosyltransferase, no gene assigned.
- Globoside + 0.912804 prot_standard + Uridine-5'-Diphosphate-D-Galactose → Galactosylgloboside + H+ + Uridine Diphosphate in the cytoplasm. HMR 0809, no gene assigned.
- Gibberellin A2 + 277.347 prot_Q9Z0F0 + Uridine-5'-Diphosphate-D-Galactose → Gibberellin A1 + H+ + Uridine Diphosphate in the cytoplasm. Ganglioside Galactosyltransferase, encoded by B3galt4.
- Cytidine-5'-Monophosphate-N-Acetyl-Beta-Neuraminate + Gibberellin A1 + 145.102 prot_P54751 → Cytidine 5'-Monophosphate + Gm1B + H+ in the cytoplasm. Beta-Galactoside Alpha-2, 3-Sialyltransferase, encoded by St3gal1.
- Cytidine-5'-Monophosphate-N-Acetyl-Beta-Neuraminate + Gm1B + 0.280884 prot_P70126 → Cytidine 5'-Monophosphate + Gd1C + H+ in the cytoplasm. HMR 0822, encoded by St8sia5.
- Cytidine-5'-Monophosphate-N-Acetyl-Beta-Neuraminate + Gm1B + 1.1466 prot_Q6GTI0 → Cytidine 5'-Monophosphate + N-Acetylneuraminosyl-D-Galactosyl-N-Acetyl-D-Galactosaminyl-(N-Acetylneuraminosyl)-D-Galactosyl-D-Glucosylceramide Dianion + H+ in the cytoplasm. HMR 0823, encoded by St6galnac5.
- Cytidine-5'-Monophosphate-N-Acetyl-Beta-Neuraminate + N-Acetylneuraminosyl-D-Galactosyl-N-Acetyl-D-Galactosaminyl-(N-Acetylneuraminosyl)-D-Galactosyl-D-Glucosylceramide Dianion + 0.280884 prot_P70126 → Cytidine 5'-Monophosphate + Gt1A + H+ in the cytoplasm. HMR 0839, encoded by St8sia5.
- Cytidine-5'-Monophosphate-N-Acetyl-Beta-Neuraminate + Gt1A + 0.377787 prot_A1E2I1 → Cytidine 5'-Monophosphate + Gq1B + H+ in the cytoplasm. Alpha-N-Acetylneuraminate Alpha-2, 8-Sialyltransferase, encoded by St8sia1.
- Gq1B + H2O + 0.651262 prot_E9Q0P5 → N-Acetylneuraminate + Gt1B in the cytoplasm. Exo-Alpha-Sialidase, encoded by Neu2.
- Cytidine-5'-Monophosphate-N-Acetyl-Beta-Neuraminate + Gt1B + 0.861034 prot_P70126 → Cytidine 5'-Monophosphate + Gq1B + H+ in the cytoplasm. HMR 0846, encoded by St8sia5.
- Gq1B + H2O + 5.87416 prot_A0ABA7IXD8 → N-Acetylneuraminate + Gt1B in the cytoplasm. Exo-Alpha-Sialidase, encoded by Neu3.
- Cytidine-5'-Monophosphate-N-Acetyl-Beta-Neuraminate + Gt1B + 0.0168674 prot_A0A0A6YW64 → Cytidine 5'-Monophosphate + Gq1Balpha + H+ in the cytoplasm. HMR 0848, encoded by St6galnac6.
- Gq1B + H2O + 0.664203 prot_C5NTX9 → N-Acetylneuraminate + Gt1B in the cytoplasm. Exo-Alpha-Sialidase, encoded by Neu4.
- Gq1B + H2O + 0.538539 prot_O35657 → N-Acetylneuraminate + Gt1B in the cytoplasm. Exo-Alpha-Sialidase, encoded by Neu1.
- Cytidine-5'-Monophosphate-N-Acetyl-Beta-Neuraminate + N-Acetylneuraminosyl-D-Galactosyl-N-Acetyl-D-Galactosaminyl-(N-Acetylneuraminosyl)-D-Galactosyl-D-Glucosylceramide Dianion + 0.552616 prot_A1E2I1 → Cytidine 5'-Monophosphate + Gt1B + H+ in the cytoplasm. Alpha-N-Acetylneuraminate Alpha-2, 8-Sialyltransferase, encoded by St8sia1.
- Cytidine-5'-Monophosphate-N-Acetyl-Beta-Neuraminate + Gm1B + 0.169138 prot_A0A0A6YVT0 → Cytidine 5'-Monophosphate + N-Acetylneuraminosyl-D-Galactosyl-N-Acetyl-D-Galactosaminyl-(N-Acetylneuraminosyl)-D-Galactosyl-D-Glucosylceramide Dianion + H+ in the cytoplasm. HMR 0823, encoded by St6galnac4.
- Cytidine-5'-Monophosphate-N-Acetyl-Beta-Neuraminate + Gm1B + 0.0885802 prot_A0A0A6YW64 → Cytidine 5'-Monophosphate + N-Acetylneuraminosyl-D-Galactosyl-N-Acetyl-D-Galactosaminyl-(N-Acetylneuraminosyl)-D-Galactosyl-D-Glucosylceramide Dianion + H+ in the cytoplasm. HMR 0823, encoded by St6galnac6.
- Cytidine-5'-Monophosphate-N-Acetyl-Beta-Neuraminate + Gm1B + 0.441823 prot_A0A0G2JF56 → Cytidine 5'-Monophosphate + N-Acetylneuraminosyl-D-Galactosyl-N-Acetyl-D-Galactosaminyl-(N-Acetylneuraminosyl)-D-Galactosyl-D-Glucosylceramide Dianion + H+ in the cytoplasm. HMR 0823, encoded by St6galnac3.
- Cytidine-5'-Monophosphate-N-Acetyl-Beta-Neuraminate + Gibberellin A1 + 160.198 prot_Q3V2F4 → Cytidine 5'-Monophosphate + Gm1B + H+ in the cytoplasm. Beta-Galactoside Alpha-2, 3-Sialyltransferase, encoded by St3gal4.
- Cytidine-5'-Monophosphate-N-Acetyl-Beta-Neuraminate + Gibberellin A1 + 33.1991 prot_D3Z3V2 → Cytidine 5'-Monophosphate + Gm1B + H+ in the cytoplasm. Beta-Galactoside Alpha-2, 3-Sialyltransferase, encoded by St3gal2.
- Gibberellin A1 + H2O + 333.185 prot_Q3TZ78 → Gibberellin A2 + D-Galactose in the cytoplasm. Beta-Galactosidase, encoded by Lct.
- Gibberellin A2 + H2O + 6.38221 prot_Q3TXR9 → N-Acetyl-D-Galactosamine + Galactosyl Glucosyl Ceramide in the cytoplasm. Beta-N-Acetylhexosaminidase, encoded by Hexb.
- Galactosyl Glucosyl Ceramide + 0.791803 prot_Q8VDF0 + Uridine-5'-Diphosphate-N-Acetyl-D-Galactosamine → Gibberellin A2 + H+ + Uridine Diphosphate in the cytoplasm. (N-Acetylneuraminyl)-Galactosylglucosylceramide N-Acetylgalactosaminyltransferase, encoded by B4galnt1.
- Gibberellin A2 + H2O + 6.46721 prot_F6UV46 → N-Acetyl-D-Galactosamine + Galactosyl Glucosyl Ceramide in the cytoplasm. Beta-N-Acetylhexosaminidase, encoded by Hexd.
- Cytidine-5'-Monophosphate-N-Acetyl-Beta-Neuraminate + Galactosyl Glucosyl Ceramide + 0.261763 prot_A0A0R4J1J3 → Cytidine 5'-Monophosphate + Alpha-N-Acetylneuraminosyl-(2->3)-Beta-D-Galactosyl-(1->4)-Beta-D-Glucosylceramide + H+ in the cytoplasm. Lactosylceramide Alpha-2, 3-Sialyltransferase, encoded by St3gal5.
- Alpha-N-Acetylneuraminosyl-(2->3)-Beta-D-Galactosyl-(1->4)-Beta-D-Glucosylceramide + H2O + 0.125954 prot_E9Q0P5 → N-Acetylneuraminate + Galactosyl Glucosyl Ceramide in the cytoplasm. Exo-Alpha-Sialidase, encoded by Neu2.
- Galactosyl Glucosyl Ceramide + 152.479 prot_Q8BGY6 + Uridine-5'-Diphosphate-N-Acetyl-Alpha-D-Glucosamine → Lactotriaosylceramide + H+ + Uridine Diphosphate in the cytoplasm. Lactosylceramide 1, 3-N-Acetyl-Beta-D-Glucosaminyltransferase, encoded by B3gnt5.
- Lactotriaosylceramide + 170.469 prot_O54905 + Uridine-5'-Diphosphate-D-Galactose → D-Glucosylceramide + H+ + Uridine Diphosphate in the cytoplasm. Glucosaminylgalactosylglucosylceramide Beta-Galactosyltransferase, encoded by B3galt2.
- D-Glucosylceramide + Guanosine-5'-Diphosphate-L-Fucose + 1682.3 prot_O09160 → Fuc-alpha1->2Gal-beta1->3GlcNAc-beta1->3Gal-beta1->4Glc-beta1-1'Cer + GDP + H+ in the cytoplasm. Galactoside 2-Alpha-L-Fucosyltransferase, encoded by Fut1.
- Fuc-alpha1->2Gal-beta1->3GlcNAc-beta1->3Gal-beta1->4Glc-beta1-1'Cer + 1.16762 prot_Z4YLB0 + Uridine-5'-Diphosphate-N-Acetyl-D-Galactosamine → Type Ia Glycolipid + H+ + Uridine Diphosphate in the cytoplasm. HMR 0867, encoded by Abo.
- Type Ia Glycolipid + Guanosine-5'-Diphosphate-L-Fucose + 0.912804 prot_standard → (Gal)2 (GalNac)1 (Glc)1 (GlcNac)1 (LFuc)2 (Cer)1 + GDP + H+ in the cytoplasm. 3-Galactosyl-N-Acetylglucosaminide 4-Alpha-L-Fucosyltransferase, no gene assigned.
- (Gal)3 (Glc)1 (GlcNac)1 (LFuc)2 (Cer)1 + GDP + H+ + 0.912804 prot_standard → Gal-Alpha1->3(Fuc-Alpha1->2)Gal-Beta1->3GlcNac-Beta1->3LacCer + Guanosine-5'-Diphosphate-L-Fucose in the cytoplasm. 3-Galactosyl-N-Acetylglucosaminide 4-Alpha-L-Fucosyltransferase, no gene assigned.
- Gal-Alpha1->3(Fuc-Alpha1->2)Gal-Beta1->3GlcNac-Beta1->3LacCer + Guanosine-5'-Diphosphate-L-Fucose + 0.912804 prot_standard → (Gal)3 (Glc)1 (GlcNac)1 (LFuc)2 (Cer)1 + GDP + H+ in the cytoplasm. 3-Galactosyl-N-Acetylglucosaminide 4-Alpha-L-Fucosyltransferase (reversible), no gene assigned.
- D-Glucosylceramide + Guanosine-5'-Diphosphate-L-Fucose + 1557.26 prot_Q9JL27 → Fuc-alpha1->2Gal-beta1->3GlcNAc-beta1->3Gal-beta1->4Glc-beta1-1'Cer + GDP + H+ in the cytoplasm. Galactoside 2-Alpha-L-Fucosyltransferase, encoded by Fut2.
- Fuc-alpha1->2Gal-beta1->3GlcNAc-beta1->3Gal-beta1->4Glc-beta1-1'Cer + 1.16762 prot_Z4YLB0 + Uridine-5'-Diphosphate-D-Galactose → Gal-Alpha1->3(Fuc-Alpha1->2)Gal-Beta1->3GlcNac-Beta1->3LacCer + H+ + Uridine Diphosphate in the cytoplasm. Fucosylgalactoside 3-Alpha-Galactosyltransferase, encoded by Abo.
- Alpha-N-Acetylneuraminyl-2,3-Beta-D-Galactosyl-1,4-N-Acetyl-Beta-D-Glucosaminyl-1,3-Beta-D-Galactosyl-1,4-D-Glucosylceramide + Guanosine-5'-Diphosphate-L-Fucose + 145.976 prot_O88819 → Iv3-A-Neuac,Iii3-A-Fuc-Nlc4Cer + GDP + H+ in the cytoplasm. 4-Galactosyl-N-Acetylglucosaminide 3-Alpha-L-Fucosyltransferase, encoded by Fut9.
- Alpha-N-Acetylneuraminyl-2,3-Beta-D-Galactosyl-1,4-N-Acetyl-Beta-D-Glucosaminyl-1,3-Beta-D-Galactosyl-1,4-D-Glucosylceramide + Guanosine-5'-Diphosphate-L-Fucose + 154.497 prot_Q11131 → Iv3-A-Neuac,Iii3-A-Fuc-Nlc4Cer + GDP + H+ in the cytoplasm. 4-Galactosyl-N-Acetylglucosaminide 3-Alpha-L-Fucosyltransferase, encoded by Fut7.
- Alpha-N-Acetylneuraminyl-2,3-Beta-D-Galactosyl-1,4-N-Acetyl-Beta-D-Glucosaminyl-1,3-Beta-D-Galactosyl-1,4-D-Glucosylceramide + Guanosine-5'-Diphosphate-L-Fucose + 171.809 prot_Q11127 → Iv3-A-Neuac,Iii3-A-Fuc-Nlc4Cer + GDP + H+ in the cytoplasm. 4-Galactosyl-N-Acetylglucosaminide 3-Alpha-L-Fucosyltransferase, encoded by Fut4.
- Nlc6Cer + Guanosine-5'-Diphosphate-L-Fucose + 0.344229 prot_O88819 → Iii3Fuc-Nlc6Cer + GDP + H+ in the cytoplasm. 4-Galactosyl-N-Acetylglucosaminide 3-Alpha-L-Fucosyltransferase, encoded by Fut9.
- Nlc6Cer + Guanosine-5'-Diphosphate-L-Fucose + 0.740788 prot_Q11127 → Iii3Fuc-Nlc6Cer + GDP + H+ in the cytoplasm. 4-Galactosyl-N-Acetylglucosaminide 3-Alpha-L-Fucosyltransferase, encoded by Fut4.
- Lactotriaosylceramide + 131.92 prot_O54904 + Uridine-5'-Diphosphate-D-Galactose → D-Glucosylceramide + H+ + Uridine Diphosphate in the cytoplasm. Glucosaminylgalactosylglucosylceramide Beta-Galactosyltransferase, encoded by B3galt1.
- Lactotriaosylceramide + 124.875 prot_Q9JI67 + Uridine-5'-Diphosphate-D-Galactose → D-Glucosylceramide + H+ + Uridine Diphosphate in the cytoplasm. Glucosaminylgalactosylglucosylceramide Beta-Galactosyltransferase, encoded by B3galt5.
- Lactotriaosylceramide + 0.39112 prot_Q05CE5 + Uridine-5'-Diphosphate-D-Galactose → Paragloboside + H+ + Uridine Diphosphate in the cytoplasm. HMR 0875, encoded by B4galt1.
- Paragloboside + Cytidine-5'-Monophosphate-N-Acetyl-Beta-Neuraminate + 0.0267627 prot_A0A338P6H0 → Alpha-N-Acetylneuraminyl-2,3-Beta-D-Galactosyl-1,4-N-Acetyl-Beta-D-Glucosaminyl-1,3-Beta-D-Galactosyl-1,4-D-Glucosylceramide + Cytidine 5'-Monophosphate + H+ in the cytoplasm. Neolactotetraosylceramide Alpha-2, 3-Sialyltransferase, encoded by St3gal6.
- Alpha-N-Acetylneuraminyl-2,3-Beta-D-Galactosyl-1,4-N-Acetyl-Beta-D-Glucosaminyl-1,3-Beta-D-Galactosyl-1,4-D-Glucosylceramide + Cytidine-5'-Monophosphate-N-Acetyl-Beta-Neuraminate + 0.552616 prot_A1E2I1 → 3',8'-LD1 + Cytidine 5'-Monophosphate + H+ in the cytoplasm. Alpha-N-Acetylneuraminate Alpha-2, 8-Sialyltransferase, encoded by St8sia1.
- Paragloboside + 80.5903 prot_G3UWI7 + Uridine-5'-Diphosphate-N-Acetyl-Alpha-D-Glucosamine → N-Acetyl-D-Glucosaminyl-1,3-Beta-D-Galactosyl-1,4-N-Acetyl-Beta-D-Glucosaminyl-1,3-Beta-D-Galactosyl-1,4-Beta-D-Glucosylceramide + H+ + Uridine Diphosphate in the cytoplasm. N-Acetyllactosaminide Beta-1, 3-N-Acetylglucosaminyltransferase, encoded by B3gnt2.
- N-Acetyl-D-Glucosaminyl-1,3-Beta-D-Galactosyl-1,4-N-Acetyl-Beta-D-Glucosaminyl-1,3-Beta-D-Galactosyl-1,4-Beta-D-Glucosylceramide + 0.39112 prot_Q05CE5 + Uridine-5'-Diphosphate-D-Galactose → Nlc6Cer + H+ + Uridine Diphosphate in the cytoplasm. HMR 0890, encoded by B4galt1.
- Nlc6Cer + 3.20423 prot_A2IQH4 + Uridine-5'-Diphosphate-N-Acetyl-Alpha-D-Glucosamine → (Gal)3 (Glc)1 (Glcnac)3 (Cer)1 + H+ + Uridine Diphosphate in the cytoplasm. HMR 0906, encoded by Gcnt2.
- Cytidine-5'-Monophosphate-N-Acetyl-Beta-Neuraminate + Nlc6Cer + 0.0302521 prot_A0A338P6H0 → Vi3Neuac-Nlc6Cer + Cytidine 5'-Monophosphate + H+ in the cytoplasm. HMR 0910, encoded by St3gal6.
- N-Acetyl-D-Glucosaminyl-1,3-Beta-D-Galactosyl-1,4-N-Acetyl-Beta-D-Glucosaminyl-1,3-Beta-D-Galactosyl-1,4-Beta-D-Glucosylceramide + 145.517 prot_B1ASJ2 + Uridine-5'-Diphosphate-D-Galactose → Nlc6Cer + H+ + Uridine Diphosphate in the cytoplasm. HMR 0890, encoded by B4galt2.
- N-Acetyl-D-Glucosaminyl-1,3-Beta-D-Galactosyl-1,4-N-Acetyl-Beta-D-Glucosaminyl-1,3-Beta-D-Galactosyl-1,4-Beta-D-Glucosylceramide + 2.39113 prot_Q3UW35 + Uridine-5'-Diphosphate-D-Galactose → Nlc6Cer + H+ + Uridine Diphosphate in the cytoplasm. HMR 0890, encoded by B4galt4.
- N-Acetyl-D-Glucosaminyl-1,3-Beta-D-Galactosyl-1,4-N-Acetyl-Beta-D-Glucosaminyl-1,3-Beta-D-Galactosyl-1,4-Beta-D-Glucosylceramide + 0.385159 prot_A0A0A6YXE7 + Uridine-5'-Diphosphate-D-Galactose → Nlc6Cer + H+ + Uridine Diphosphate in the cytoplasm. HMR 0890, encoded by B4galt3.
- Paragloboside + 164.528 prot_Q8BWP8 + Uridine-5'-Diphosphate-N-Acetyl-Alpha-D-Glucosamine → N-Acetyl-D-Glucosaminyl-1,3-Beta-D-Galactosyl-1,4-N-Acetyl-Beta-D-Glucosaminyl-1,3-Beta-D-Galactosyl-1,4-Beta-D-Glucosylceramide + H+ + Uridine Diphosphate in the cytoplasm. N-Acetyllactosaminide Beta-1, 3-N-Acetylglucosaminyltransferase, encoded by B4gat1.
- Paragloboside + 62.5753 prot_Q1RLK6 + Uridine-5'-Diphosphate-N-Acetyl-Alpha-D-Glucosamine → N-Acetyl-D-Glucosaminyl-1,3-Beta-D-Galactosyl-1,4-N-Acetyl-Beta-D-Glucosaminyl-1,3-Beta-D-Galactosyl-1,4-Beta-D-Glucosylceramide + H+ + Uridine Diphosphate in the cytoplasm. N-Acetyllactosaminide Beta-1, 3-N-Acetylglucosaminyltransferase, encoded by B3gnt4.
- Paragloboside + 148.028 prot_Q3UNJ7 + Uridine-5'-Diphosphate-N-Acetyl-Alpha-D-Glucosamine → N-Acetyl-D-Glucosaminyl-1,3-Beta-D-Galactosyl-1,4-N-Acetyl-Beta-D-Glucosaminyl-1,3-Beta-D-Galactosyl-1,4-Beta-D-Glucosylceramide + H+ + Uridine Diphosphate in the cytoplasm. N-Acetyllactosaminide Beta-1, 3-N-Acetylglucosaminyltransferase, encoded by B3gnt3.
- Lactotriaosylceramide + 145.517 prot_B1ASJ2 + Uridine-5'-Diphosphate-D-Galactose → Paragloboside + H+ + Uridine Diphosphate in the cytoplasm. HMR 0875, encoded by B4galt2.
- Lactotriaosylceramide + 2.39113 prot_Q3UW35 + Uridine-5'-Diphosphate-D-Galactose → Paragloboside + H+ + Uridine Diphosphate in the cytoplasm. HMR 0875, encoded by B4galt4.
- Lactotriaosylceramide + 0.385159 prot_A0A0A6YXE7 + Uridine-5'-Diphosphate-D-Galactose → Paragloboside + H+ + Uridine Diphosphate in the cytoplasm. HMR 0875, encoded by B4galt3.
- Alpha-N-Acetylneuraminosyl-(2->3)-Beta-D-Galactosyl-(1->4)-Beta-D-Glucosylceramide + H2O + 0.461147 prot_A0ABA7IXD8 → N-Acetylneuraminate + Galactosyl Glucosyl Ceramide in the cytoplasm. Exo-Alpha-Sialidase, encoded by Neu3.
- Alpha-N-Acetylneuraminosyl-(2->3)-Beta-D-Galactosyl-(1->4)-Beta-D-Glucosylceramide + H2O + 0.664203 prot_C5NTX9 → N-Acetylneuraminate + Galactosyl Glucosyl Ceramide in the cytoplasm. Exo-Alpha-Sialidase, encoded by Neu4.
- Alpha-N-Acetylneuraminosyl-(2->3)-Beta-D-Galactosyl-(1->4)-Beta-D-Glucosylceramide + H2O + 0.538539 prot_O35657 → N-Acetylneuraminate + Galactosyl Glucosyl Ceramide in the cytoplasm. Exo-Alpha-Sialidase, encoded by Neu1.
- Alpha-N-Acetylneuraminosyl-(2->3)-Beta-D-Galactosyl-(1->4)-Beta-D-Glucosylceramide + 0.791803 prot_Q8VDF0 + Uridine-5'-Diphosphate-N-Acetyl-D-Galactosamine → N-Acetyl-Beta-D-Galactosaminyl-(1->4)-[Alpha-N-Acetylneuraminosyl-(2->3)]-Beta-D-Galactosyl-Beta-D-Glucosyl-(1<->1)-Ceramide Anion + H+ + Uridine Diphosphate in the cytoplasm. (N-Acetylneuraminyl)-Galactosylglucosylceramide N-Acetylgalactosaminyltransferase, encoded by B4galnt1.
- N-Acetyl-Beta-D-Galactosaminyl-(1->4)-[Alpha-N-Acetylneuraminosyl-(2->3)]-Beta-D-Galactosyl-Beta-D-Glucosyl-(1<->1)-Ceramide Anion + H2O + 6.38221 prot_Q3TXR9 → N-Acetyl-D-Galactosamine + Alpha-N-Acetylneuraminosyl-(2->3)-Beta-D-Galactosyl-(1->4)-Beta-D-Glucosylceramide in the cytoplasm. Beta-N-Acetylhexosaminidase, encoded by Hexb.
- Cytidine-5'-Monophosphate-N-Acetyl-Beta-Neuraminate + Alpha-N-Acetylneuraminosyl-(2->3)-Beta-D-Galactosyl-(1->4)-Beta-D-Glucosylceramide + 0.552616 prot_A1E2I1 → Cytidine 5'-Monophosphate + Gd3 + H+ in the cytoplasm. Alpha-N-Acetylneuraminate Alpha-2, 8-Sialyltransferase, encoded by St8sia1.
- Gd3 + 0.791803 prot_Q8VDF0 + Uridine-5'-Diphosphate-N-Acetyl-D-Galactosamine → GalNac-Beta1->4(Neuac-Alpha2->8Neuac2->3)Gal-Beta1->4Glc-Beta1->1'Cer + H+ + Uridine Diphosphate in the cytoplasm. (N-Acetylneuraminyl)-Galactosylglucosylceramide N-Acetylgalactosaminyltransferase, encoded by B4galnt1.
- GalNac-Beta1->4(Neuac-Alpha2->8Neuac2->3)Gal-Beta1->4Glc-Beta1->1'Cer + 143.181 prot_Q9Z0F0 + Uridine-5'-Diphosphate-D-Galactose → Gd1B + H+ + Uridine Diphosphate in the cytoplasm. Ganglioside Galactosyltransferase, encoded by B3galt4.
- Cytidine-5'-Monophosphate-N-Acetyl-Beta-Neuraminate + Gd1B + 0.229463 prot_P54751 → Cytidine 5'-Monophosphate + Gt1B + H+ in the cytoplasm. Beta-Galactoside Alpha-2, 3-Sialyltransferase, encoded by St3gal1.
- Cytidine-5'-Monophosphate-N-Acetyl-Beta-Neuraminate + Gd1B + 0.143264 prot_Q3V2F4 → Cytidine 5'-Monophosphate + Gt1B + H+ in the cytoplasm. Beta-Galactoside Alpha-2, 3-Sialyltransferase, encoded by St3gal4.
- Cytidine-5'-Monophosphate-N-Acetyl-Beta-Neuraminate + Gd1B + 0.203336 prot_D3Z3V2 → Cytidine 5'-Monophosphate + Gt1B + H+ in the cytoplasm. Beta-Galactoside Alpha-2, 3-Sialyltransferase, encoded by St3gal2.
- Cytidine-5'-Monophosphate-N-Acetyl-Beta-Neuraminate + Gd3 + 0.280884 prot_P70126 → Cytidine 5'-Monophosphate + Gt3 + H+ in the cytoplasm. Alpha-N-Acetylneuraminate Alpha-2, 8-Sialyltransferase, encoded by St8sia5.
- Cytidine-5'-Monophosphate-N-Acetyl-Beta-Neuraminate + Gd3 + 0.10841 prot_A1E2I1 → Cytidine 5'-Monophosphate + Gt3 + H+ in the cytoplasm. Alpha-N-Acetylneuraminate Alpha-2, 8-Sialyltransferase, encoded by St8sia1.
- N-Acetyl-Beta-D-Galactosaminyl-(1->4)-[Alpha-N-Acetylneuraminosyl-(2->3)]-Beta-D-Galactosyl-Beta-D-Glucosyl-(1<->1)-Ceramide Anion + H2O + 6.46721 prot_F6UV46 → N-Acetyl-D-Galactosamine + Alpha-N-Acetylneuraminosyl-(2->3)-Beta-D-Galactosyl-(1->4)-Beta-D-Glucosylceramide in the cytoplasm. Beta-N-Acetylhexosaminidase, encoded by Hexd.
- N-Acetyl-Beta-D-Galactosaminyl-(1->4)-[Alpha-N-Acetylneuraminosyl-(2->3)]-Beta-D-Galactosyl-Beta-D-Glucosyl-(1<->1)-Ceramide Anion + H2O + 6.32164 prot_Q3THQ0 → N-Acetyl-D-Galactosamine + Alpha-N-Acetylneuraminosyl-(2->3)-Beta-D-Galactosyl-(1->4)-Beta-D-Glucosylceramide in the cytoplasm. Beta-N-Acetylhexosaminidase, encoded by Hexa.
- N-Acetyl-Beta-D-Galactosaminyl-(1->4)-[Alpha-N-Acetylneuraminosyl-(2->3)]-Beta-D-Galactosyl-Beta-D-Glucosyl-(1<->1)-Ceramide Anion + 143.181 prot_Q9Z0F0 + Uridine-5'-Diphosphate-D-Galactose → Ganglioside Gm1 + H+ + Uridine Diphosphate in the cytoplasm. Ganglioside Galactosyltransferase, encoded by B3galt4.
- Ganglioside Gm1 + H2O + 3.2317 prot_Q3TZ78 → D-Galactose + N-Acetyl-Beta-D-Galactosaminyl-(1->4)-[Alpha-N-Acetylneuraminosyl-(2->3)]-Beta-D-Galactosyl-Beta-D-Glucosyl-(1<->1)-Ceramide Anion in the cytoplasm. Beta-Galactosidase, encoded by Lct.
- Cytidine-5'-Monophosphate-N-Acetyl-Beta-Neuraminate + N-Acetyl-Beta-D-Galactosaminyl-(1->4)-[Alpha-N-Acetylneuraminosyl-(2->3)]-Beta-D-Galactosyl-Beta-D-Glucosyl-(1<->1)-Ceramide Anion + 0.552616 prot_A1E2I1 → Cytidine 5'-Monophosphate + GalNac-Beta1->4(Neuac-Alpha2->8Neuac2->3)Gal-Beta1->4Glc-Beta1->1'Cer + H+ in the cytoplasm. Alpha-N-Acetylneuraminate Alpha-2, 8-Sialyltransferase, encoded by St8sia1.
- Ganglioside Gm1 + H2O + 6.15279 prot_Q8VC60 → D-Galactose + N-Acetyl-Beta-D-Galactosaminyl-(1->4)-[Alpha-N-Acetylneuraminosyl-(2->3)]-Beta-D-Galactosyl-Beta-D-Glucosyl-(1<->1)-Ceramide Anion in the cytoplasm. Beta-Galactosidase, encoded by Glb1l.
- Ganglioside Gm1 + H2O + 2031.14 prot_Q3TAW7 → D-Galactose + N-Acetyl-Beta-D-Galactosaminyl-(1->4)-[Alpha-N-Acetylneuraminosyl-(2->3)]-Beta-D-Galactosyl-Beta-D-Glucosyl-(1<->1)-Ceramide Anion in the cytoplasm. Beta-Galactosidase, encoded by Glb1.
- Cytidine-5'-Monophosphate-N-Acetyl-Beta-Neuraminate + Ganglioside Gm1 + 1.1777 prot_P54751 → Cytidine 5'-Monophosphate + N-Acetylneuraminosyl-D-Galactosyl-N-Acetyl-D-Galactosaminyl-(N-Acetylneuraminosyl)-D-Galactosyl-D-Glucosylceramide Dianion + H+ in the cytoplasm. Beta-Galactoside Alpha-2, 3-Sialyltransferase, encoded by St3gal1.
- Cytidine-5'-Monophosphate-N-Acetyl-Beta-Neuraminate + Ganglioside Gm1 + 0.0778407 prot_Q3V2F4 → Cytidine 5'-Monophosphate + N-Acetylneuraminosyl-D-Galactosyl-N-Acetyl-D-Galactosaminyl-(N-Acetylneuraminosyl)-D-Galactosyl-D-Glucosylceramide Dianion + H+ in the cytoplasm. Beta-Galactoside Alpha-2, 3-Sialyltransferase, encoded by St3gal4.
- Cytidine-5'-Monophosphate-N-Acetyl-Beta-Neuraminate + Ganglioside Gm1 + 1.50318 prot_D3Z3V2 → Cytidine 5'-Monophosphate + N-Acetylneuraminosyl-D-Galactosyl-N-Acetyl-D-Galactosaminyl-(N-Acetylneuraminosyl)-D-Galactosyl-D-Glucosylceramide Dianion + H+ in the cytoplasm. Beta-Galactoside Alpha-2, 3-Sialyltransferase, encoded by St3gal2.
- Cytidine-5'-Monophosphate-N-Acetyl-Beta-Neuraminate + Ganglioside Gm1 + 0.369916 prot_A1E2I1 → Cytidine 5'-Monophosphate + Gd1B + H+ in the cytoplasm. Alpha-N-Acetylneuraminate Alpha-2, 8-Sialyltransferase, encoded by St8sia1.
- Gibberellin A2 + H2O + 6.32164 prot_Q3THQ0 → N-Acetyl-D-Galactosamine + Galactosyl Glucosyl Ceramide in the cytoplasm. Beta-N-Acetylhexosaminidase, encoded by Hexa.
- Cytidine-5'-Monophosphate-N-Acetyl-Beta-Neuraminate + Gibberellin A2 + 23.1911 prot_C0J8I2 → Cytidine 5'-Monophosphate + N-Acetyl-Beta-D-Galactosaminyl-(1->4)-[Alpha-N-Acetylneuraminosyl-(2->3)]-Beta-D-Galactosyl-Beta-D-Glucosyl-(1<->1)-Ceramide Anion + H+ in the cytoplasm. Lactosylceramide Alpha-2, 3-Sialyltransferase, encoded by St6galnac2.
- Cytidine-5'-Monophosphate-N-Acetyl-Beta-Neuraminate + Gibberellin A2 + 42.0135 prot_A0A0R4J1J3 → Cytidine 5'-Monophosphate + N-Acetyl-Beta-D-Galactosaminyl-(1->4)-[Alpha-N-Acetylneuraminosyl-(2->3)]-Beta-D-Galactosyl-Beta-D-Glucosyl-(1<->1)-Ceramide Anion + H+ in the cytoplasm. Lactosylceramide Alpha-2, 3-Sialyltransferase, encoded by St3gal5.
- Gibberellin A1 + H2O + 178.555 prot_Q8VC60 → Gibberellin A2 + D-Galactose in the cytoplasm. Beta-Galactosidase, encoded by Glb1l.
- Gibberellin A1 + H2O + 2031.14 prot_Q3TAW7 → Gibberellin A2 + D-Galactose in the cytoplasm. Beta-Galactosidase, encoded by Glb1.
- Cytidine-5'-Monophosphate-N-Acetyl-Beta-Neuraminate + Gibberellin A1 + 103.007 prot_A0A0R4J1J3 → Cytidine 5'-Monophosphate + Ganglioside Gm1 + H+ in the cytoplasm. Lactosylceramide Alpha-2, 3-Sialyltransferase, encoded by St3gal5.
- N-Acylsphingosine [extracellular] + 0.912804 prot_standard [cytoplasm] + Uridine-5'-Diphosphate-D-Galactose [extracellular] → D-Galactosyl-N-Acylsphingosine [extracellular] + H+ [extracellular] + Uridine Diphosphate [extracellular]. N-Acylsphingosine Galactosyltransferase, no gene assigned.
- N-Acylsphingosine [Golgi] + 0.912804 prot_standard [cytoplasm] + Uridine-5'-Diphosphate-D-Galactose [Golgi] → D-Galactosyl-N-Acylsphingosine [Golgi] + H+ [Golgi] + Uridine Diphosphate [Golgi]. N-Acylsphingosine Galactosyltransferase, no gene assigned.
- D-Galactosyl-N-Acylsphingosine [Golgi] + 3.53932 prot_Q3TPM8 [cytoplasm] + Uridine-5'-Diphosphate-D-Galactose [Golgi] → Digalactosylceramide [Golgi] + H+ [Golgi] + Uridine Diphosphate [Golgi]. UDP-GlcNAc:betaGal beta-1,3-N-acetylglucosaminyltransferase 3, Golgi apparatus, encoded by B4galt6. MetaNetX MNXR96195.
- N-Acylsphingosine [nucleus] + 0.912804 prot_standard [cytoplasm] + Uridine-5'-Diphosphate-D-Galactose [nucleus] → D-Galactosyl-N-Acylsphingosine [nucleus] + H+ [nucleus] + Uridine Diphosphate [nucleus]. N-Acylsphingosine Galactosyltransferase, no gene assigned.
- N-Acylsphingosine [endoplasmic_reticulum] + 933.788 prot_Q64676 [cytoplasm] + Uridine-5'-Diphosphate-D-Galactose [endoplasmic_reticulum] → D-Galactosyl-N-Acylsphingosine [endoplasmic_reticulum] + H+ [endoplasmic_reticulum] + Uridine Diphosphate [endoplasmic_reticulum]. N-Acylsphingosine Galactosyltransferase, encoded by Ugt8a.
- N-Acylsphingosine [endoplasmic_reticulum] + 4.14955 prot_Q3TPM8 [cytoplasm] + Uridine-5'-Diphosphate-D-Galactose [endoplasmic_reticulum] → D-Galactosyl-N-Acylsphingosine [endoplasmic_reticulum] + H+ [endoplasmic_reticulum] + Uridine Diphosphate [endoplasmic_reticulum]. N-Acylsphingosine Galactosyltransferase, encoded by B4galt6.
- Psychosine [lysosome] + H2O [lysosome] + 0.123808 prot_P54818 [cytoplasm] → D-Galactose [lysosome] + Sphingosine [lysosome]. Galactosylceramidase, encoded by Galc. MetaNetX MNXR103720.
- H2O + 0.0119597 prot_A2BDV6 + Trihexosyl Ceramide → D-Galactose + Galactosyl Glucosyl Ceramide in the cytoplasm. Alpha-Galactosidase, encoded by Gla.
- 9678.22 prot_Q920V1 + Trihexosyl Ceramide + Uridine-5'-Diphosphate-N-Acetyl-D-Galactosamine → Globoside + H+ + Uridine Diphosphate in the cytoplasm. Globotriaosylceramide 3-Beta-N-Acetylgalactosaminyltransferase, encoded by B3galnt1.
- Globoside + H2O + 6.38221 prot_Q3TXR9 → N-Acetyl-D-Galactosamine + Trihexosyl Ceramide in the cytoplasm. Beta-N-Acetylhexosaminidase, encoded by Hexb.
- Globoside + H2O + 6.46721 prot_F6UV46 → N-Acetyl-D-Galactosamine + Trihexosyl Ceramide in the cytoplasm. Beta-N-Acetylhexosaminidase, encoded by Hexd.
- Globoside + H2O + 6.32164 prot_Q3THQ0 → N-Acetyl-D-Galactosamine + Trihexosyl Ceramide in the cytoplasm. Beta-N-Acetylhexosaminidase, encoded by Hexa.
- Globoside + 95343.7 prot_Q8VI38 + Uridine-5'-Diphosphate-N-Acetyl-D-Galactosamine → N-Acetyl-D-galactosaminyl-N-Acetyl-D-galactosaminyl-1,3-D-galactosyl-1,4-D-galactosyl-1,4-D-glucosylceramide + H+ + Uridine Diphosphate in the cytoplasm. Globoside Alpha-N-Acetylgalactosaminyltransferase, encoded by Gbgt1.
- N-Acetyl-D-galactosaminyl-N-Acetyl-D-galactosaminyl-1,3-D-galactosyl-1,4-D-galactosyl-1,4-D-glucosylceramide + H2O + 0.804959 prot_Q9QWR8 → N-Acetyl-D-Galactosamine + Globoside in the cytoplasm. Alpha-N-Acetylgalactosaminidase, encoded by Naga.
- 9678.22 prot_Q920V1 [cytoplasm] + Trihexosyl Ceramide [lysosome] + Uridine-5'-Diphosphate-N-Acetyl-D-Galactosamine [lysosome] → Globoside [lysosome] + H+ [lysosome] + Uridine Diphosphate [lysosome]. Globotriaosylceramide 3-Beta-N-Acetylgalactosaminyltransferase, encoded by B3galnt1.
- Globoside [lysosome] + H2O [lysosome] + 6.38221 prot_Q3TXR9 [cytoplasm] → N-Acetyl-D-Galactosamine [lysosome] + Trihexosyl Ceramide [lysosome]. Beta-N-Acetylhexosaminidase, encoded by Hexb.
- Globoside [lysosome] + H2O [lysosome] + 6.46721 prot_F6UV46 [cytoplasm] → N-Acetyl-D-Galactosamine [lysosome] + Trihexosyl Ceramide [lysosome]. Beta-N-Acetylhexosaminidase, encoded by Hexd.
- Globoside [lysosome] + H2O [lysosome] + 6.32164 prot_Q3THQ0 [cytoplasm] → N-Acetyl-D-Galactosamine [lysosome] + Trihexosyl Ceramide [lysosome]. Beta-N-Acetylhexosaminidase, encoded by Hexa.

Genes: B4galt6, Galc, Gla, B3galnt1, Hexb, Hexd, Hexa, Gbgt1, Naga, B4galnt1, B3galt4, St3gal1, St3gal4, St3gal2, Lct, Glb1l, Glb1, St3gal5, St8sia5, St6galnac5, St6galnac4, St6galnac6, St6galnac3, Neu2, Neu3, Neu4, Neu1, Gm2a, St8sia1, St6galnac2, B3gnt5, B3galt2, B3galt1, B3galt5, Fut1, Fut2, Abo, B4galt1, B4galt2, B4galt4, B4galt3, St3gal6, Fut9, Fut7, Fut4, B3gnt2, B4gat1, B3gnt4, B3gnt3, Gcnt2, Ugt8a